Path2Models BMID000000141347: Cysteine and methionine metabolism
Organism: Idiomarina loihiensis (strain ATCC BAA-735 / DSM 15497 / L2-TR)
29 reactions and 31 genes.
The model assigns no subsystems; reactions are grouped by the KEGG pathway of their KEGG reaction, so a group may be only a fragment of its pathway. Arrows are two-way because the pipeline did not curate directions.

1. L-serine hydro-lyase (adding homocysteine; L-cystathionine-forming) (MNXR1363_i), EC 4.2.1.22
   H2O + L-cystathionine dizwitterion ⇌ homocysteine zwitterion + L-serine  (intracellular)
   Genes: IL_RS01105 or MetaCyc_GI0U_219_MONOMER or MetaCyc_GI0U_2178_MONOMER

2. S-Adenosyl-L-homocysteine hydrolase (MNXR578_i), EC 3.3.1.1
   S-adenosyl-L-homocysteine + H2O ⇌ homocysteine zwitterion + adenosine  (intracellular)
   Genes: ahcY or MetaCyc_GI0U_487_MONOMER

3. O4-succinyl-L-homoserine:hydrogen sulfide S-(3-amino-3-carboxypropyl)transferase (MNXR32404_i), EC 2.5.1.-, 2.5.1.48, 4.2.99.9
   O-succinyl-L-homoserinate(1-) + hydrogen sulfide ⇌ homocysteine zwitterion + succinate(2-)  (intracellular)
   Genes: IL_RS03035

4. O-acetyl-L-homoserine acetate-lyase (L-homocysteine forming) (MNXR14935_i), EC 2.5.1.49
   H(+) + thioredoxin + trioxidosulfanidosulfate(1-) + O-acetyl-L-homoserine zwitterion ⇌ homocysteine zwitterion + thioredoxin disulfide + acetate + HSO(3)(-)  (intracellular)
   Genes: IL_RS03035 or IL_RS10350

5. O3-acetyl-L-serine:hydrogen-sulfide 2-amino-2-carboxyethyltransferase (MNXR30965_i), EC 2.5.1.47, 2.5.1.49, 2.5.1.65, 4.2.99.8
   acetate + L-cysteine zwitterion ⇌ O-acetyl-L-serine zwitterion + hydrogen sulfide  (intracellular)
   Genes: IL_RS11105 or MetaCyc_GI0U_219_MONOMER or MetaCyc_GI0U_2178_MONOMER

6. acetyl-CoA:L-serine O-acetyltransferase (MNXR4808_i), EC 2.3.1.30
   CoA + O-acetyl-L-serine zwitterion ⇌ acetyl-CoA(4-) + L-serine  (intracellular)
   Genes: cysE or MetaCyc_GI0U_31_MONOMER

7. Acetyl-CoA:L-homoserine O-acetyltransferase (MNXR3046_i), EC 2.3.1.31
   CoA + O-acetyl-L-homoserine zwitterion ⇌ acetyl-CoA(4-) + L-homoserine zwitterion  (intracellular)
   Genes: IL_RS10345 or IL_RS11075 or MetaCyc_GI0U_2027_MONOMER or MetaCyc_GI0U_2172_MONOMER

8. L-Homoserine:NAD+ oxidoreductase (MNXR3044_i), EC 1.1.1.3
   H(+) + NADH(2-) + L-aspartate 4-semialdehyde ⇌ L-homoserine zwitterion + NAD(+)  (intracellular)
   Genes: IL_RS12645

9. L-homoserine:NADP+ oxidoreductase (MNXR3045_i), EC 1.1.1.3
   H(+) + L-aspartate 4-semialdehyde + NADPH ⇌ L-homoserine zwitterion + NADP(+)  (intracellular)
   Genes: IL_RS12645

10. L-Aspartate-4-semialdehyde:NADP+ oxidoreductase (phosphorylating) (MNXR832_i), EC 1.2.1.11
   H(+) + 4-phosphonato-L-aspartic acid(2-) + NADPH ⇌ L-aspartate 4-semialdehyde + NADP(+) + phosphate  (intracellular)
   Genes: IL_RS05225 or MetaCyc_GI0U_1022_MONOMER

11. L-Serine hydro-lyase (MNXR4815_i), EC 4.3.1.17
   2-aminoacrylic acid + H2O ⇌ L-serine  (intracellular)
   Genes: IL_RS08735

12. O3-Acetyl-L-serine acetate-lyase (adding hydrogen sulfide) (MNXR1354_i), EC 2.5.1.47, 2.5.1.48
   H(+) + S-sulfo-L-cysteine + acetate ⇌ trioxidosulfanidosulfate(1-) + O-acetyl-L-serine zwitterion  (intracellular)
   Genes: MetaCyc_GI0U_219_MONOMER or MetaCyc_GI0U_2178_MONOMER

13. O-acetyl-L-homoserine:hydrogen sulfide S-(3-amino-3-carboxypropyl)transferase (MNXR30666_i), EC 2.5.1.49, 4.2.99.10, 4.2.99.8
   O-acetyl-L-homoserine zwitterion + hydrogen sulfide ⇌ homocysteine zwitterion + acetate  (intracellular)
   Genes: IL_RS10350 or IL_RS03035 or MetaCyc_GI0U_2028_MONOMER

14. O-Acetyl-L-homoserine succinate-lyase (adding cysteine) (MNXR3488_i), EC 2.5.1.48, 2.5.1.49, 4.2.99.9
   H(+) + acetate + L-cystathionine dizwitterion ⇌ L-cysteine zwitterion + O-acetyl-L-homoserine zwitterion  (intracellular)
   Genes: IL_RS03035 or MetaCyc_GI0U_220_MONOMER or MetaCyc_GI0U_597_MONOMER

15. L-cysteine:2-oxoglutarate aminotransferase (MNXR1357_i), EC 2.6.1.1
   2-oxoglutarate + L-cysteine zwitterion ⇌ 3-mercaptopyruvate + glutamate(1-)  (intracellular)
   Genes: IL_RS09190

16. L-Cysteine:2-oxoglutarate aminotransferase (MNXR30967_i), EC 2.6.1.1, 2.6.1.3
   2-oxoglutarate + L-cysteine zwitterion ⇌ 3-mercaptopyruvate + L-glutamate  (intracellular)
   Genes: IL_RS09190

17. L-cysteate:2-oxoglutarate aminotransferase (MNXR31786_i), EC 2.6.1.1
   2-oxoglutarate + L-cysteate(1-) ⇌ 3-sulfonatopyruvate(2-) + L-glutamate  (intracellular)
   Genes: IL_RS09190 or MetaCyc_GI0U_1800_MONOMER

18. 3-sulfino-L-alanine:2-oxoglutarate aminotransferase (MNXR54915_i), EC 2.6.1.-, 2.6.1.1
   2-oxoglutarate + 3-sulfino-L-alanine ⇌ 3-sulfinyl-pyruvate + L-glutamate  (intracellular)
   Genes: IL_RS09190

19. O-Succinyl-L-homoserine succinate-lyase (adding cysteine) (MNXR4843_i), EC 2.5.1.48, 4.2.99.9
   H(+) + succinate(2-) + L-cystathionine dizwitterion ⇌ L-cysteine zwitterion + O-succinyl-L-homoserinate(1-)  (intracellular)
   Genes: IL_RS03035 or MetaCyc_GI0U_220_MONOMER or MetaCyc_GI0U_597_MONOMER

20. L-cystathionine cysteine-lyase (deaminating; 2-oxobutanoate-forming) (MNXR1358_i), EC 4.4.1.1
   H2O + L-cystathionine dizwitterion ⇌ NH4(+) + 2-oxobutanoate + L-cysteine zwitterion  (intracellular)

21. L-methionine methanethiol-lyase (deaminating;2-oxobutanoate-forming) (MNXR3491_i), EC 4.4.1.11
   H2O + L-methionine zwitterion ⇌ NH4(+) + 2-oxobutanoate + methanethiol  (intracellular)
   Genes: IL_RS03695 or MetaCyc_GI0U_725_MONOMER

22. O-Succinyl-L-homoserine succinate-lyase (deaminating; 2-oxobutanoate-forming) (MNXR4845_i), EC 2.5.1.48, 4.2.99.9
   H(+) + H2O + O-succinyl-L-homoserinate(1-) ⇌ 2 H(+) + NH4(+) + 2-oxobutanoate + succinate(2-)  (intracellular)
   Genes: IL_RS03035 or MetaCyc_GI0U_220_MONOMER or MetaCyc_GI0U_597_MONOMER

23. L-cystathionine L-homocysteine-lyase (deaminating; pyruvate-forming) (MNXR1361_i), EC 4.4.1.8
   H2O + L-cystathionine dizwitterion ⇌ homocysteine zwitterion + NH4(+) + pyruvate  (intracellular)

24. 5-Methyltetrahydrofolate:L-homocysteine S-methyltransferase (MNXR3495_i), EC 2.1.1.13, 2.1.1.14
   L-methionine zwitterion + (6S)-5,6,7,8-tetrahydrofolate ⇌ homocysteine zwitterion + 5-methyltetrahydrofolate(2-)  (intracellular)

25. 5-Methyltetrahydropteroyltri-L-glutamate:L-homocysteine S-methyltransferase (MNXR7613_i), EC 2.1.1.14
   homocysteine zwitterion + 5-methyltetrahydropteroyltri-L-glutamate(4-) ⇌ tetrahydropteroyltri-L-glutamate(4-) + L-methionine zwitterion  (intracellular)

26. ATP:L-methionine S-adenosyltransferase (MNXR3487_i), EC 2.5.1.6
   H2O + ATP + L-methionine zwitterion ⇌ diphosphate(3-) + S-adenosyl-L-methionine + phosphate  (intracellular)
   Genes: metK or MetaCyc_GI0U_2230_MONOMER

27. S-Adenosyl-L-methionine:DNA (cytosine-5-)-methyltransferase (MNXR59724_i), EC 2.1.1.37
   H(+) + a DNA 5-methylcytosine + S-adenosyl-L-homocysteine ⇌ DNA-Cytosines + S-adenosyl-L-methionine  (intracellular)
   Genes: dcm or MetaCyc_GI0U_2543_MONOMER

28. ATP:L-aspartate 4-phosphotransferase (MNXR861_i), EC 2.7.2.4
   ATP + L-aspartate(1-) ⇌ 4-phosphonato-L-aspartic acid(2-) + ADP  (intracellular)
   Genes: lysC or IL_RS12645 or MetaCyc_GI0U_1449_MONOMER

29. 5-Methylthio-5-deoxy-D-ribose-1-phosphate ketol-isomerase (MNXR3650_i), EC 5.3.1.23
   S-methyl-5-thio-alpha-D-ribose 1-phosphate(2-) ⇌ S-methyl-5-thio-D-ribulose 1-phosphate(2-)  (intracellular)